Cardiolipin Biosynthesis CL(14:0/22:6(4Z,7Z,10Z,13Z,16Z,19Z)/16:0/18:2(9Z,12Z)) (PW223044)

Organism: Homo sapiens
Category: Metabolic

Reactions among these elements
1. Dihydroxyacetone phosphate + NADH => Glycerol 3-phosphate + NAD; enzyme: Glycerol-3-phosphate dehydrogenase [NAD(+)], cytoplasmic (GPD1)
2. CDP-DG(14:0/18:1(9Z)) + Glycerol 3-phosphate => PGP(14:0/18:1(9Z)) + Cytidine monophosphate; enzyme: CDP-diacylglycerol--glycerol-3-phosphate 3-phosphatidyltransferase, mitochondrial
3. Tetradecanoyl-CoA  + Glycerol 3-phosphate => Coenzyme A + LysoPA(14:0/0:0); enzyme: Glycerol-3-phosphate acyltransferase (GPAM), glycerol-3-phosphate acyltransferase
4. LysoPA(14:0/0:0) + Oleoyl-CoA => Coenzyme A + PA(14:0/18:1(9Z)); enzyme: 1-Acyl-sn-glycerol-3-phosphate acyltransferase epsilon

Proteins
Glycerol-3-phosphate dehydrogenase [NAD(+)], cytoplasmic (GPD1, P21695); 1-Acyl-sn-glycerol-3-phosphate acyltransferase epsilon (AGPAT5, Q9NUQ2); Phosphatidate cytidylyltransferase 2 (CDS2, O95674); CDP-diacylglycerol--glycerol-3-phosphate 3-phosphatidyltransferase, mitochondrial (PGS1, Q32NB8); Phosphatidylglycerophosphatase and protein-tyrosine phosphatase 1 (PTPMT1, Q8WUK0); Cardiolipin synthase (CRLS1, Q9UJA2); Glycerol-3-phosphate acyltransferase

Genes in the diagram
GPAM

Metabolites
CDP-DG(14:0/18:1(9Z)); Coenzyme A; Cytidine monophosphate; Cytidine triphosphate; Dihydroxyacetone phosphate; Glycerol 3-phosphate; Hydrogen Ion; LysoPA(14:0/0:0); NAD; NADH; Oleoyl-CoA; PA(14:0/18:1(9Z)); PG(16:0/16:0); PGP(14:0/18:1(9Z)); Phosphate; Pyrophosphate; Tetradecanoyl-CoA ; Water

Description
Cardiolipin (CL) is an important component of the inner mitochondrial membrane where it constitutes about 20% of the total lipid composition. It is essential for the optimal function of numerous enzymes that are involved in mitochondrial energy metabolism (Wikipedia). Cardiolipin biosynthesis occurs mainly in the mitochondria, but there also exists an alternative synthesis route for CDP-diacylglycerol that takes place in the endoplasmic reticulum. This second route may supplement this pathway. All membrane-localized enzymes are coloured dark green in the image. First, dihydroxyacetone phosphate (or glycerone phosphate) from glycolysis is used by the cytosolic enzyme glycerol-3-phosphate dehydrogenase [NAD(+)] to synthesize sn-glycerol 3-phosphate. Second, the mitochondrial outer membrane enzyme glycerol-3-phosphate acyltransferase esterifies an acyl-group to the sn-1 position of sn-glycerol 3-phosphate to form 1-acyl-sn-glycerol 3-phosphate (lysophosphatidic acid or LPA). Third, the enzyme 1-acyl-sn-glycerol-3-phosphate acyltransferase converts LPA into phosphatidic acid (PA or 1,2-diacyl-sn-glycerol 3-phosphate) by esterifying an acyl-group to the sn-2 position of the glycerol backbone. PA is then transferred to the inner mitochondrial membrane to continue cardiolipin synthesis. Fourth, magnesium-dependent phosphatidate cytidylyltransferase catalyzes the conversion of PA into CDP-diacylglycerol. Fifth, CDP-diacylglycerol--glycerol-3-phosphate 3-phosphatidyltransferase synthesizes phosphatidylglycerophosphate (PGP). Sixth, phosphatidylglycerophosphatase and protein-tyrosine phosphatase dephosphorylates PGP to form phosphatidylglycerol (PG). Last, cardiolipin synthase catalyzes the synthesis of cardiolipin by transferring a phosphatidyl group from a second CDP-diacylglycerol to PG. It requires a divalent metal cation cofactor.

References
PMID 16678169, PMID 21173190, PMID 22409430, PMID 18238778, PMID 16460752